AGORA2 Escherichia coli MP021017 4: Cholesterol metabolism
Organism: Escherichia coli MP021017 4
4 reactions and 3 genes.

1. Dimethylallyltranstransferase, EC 2.5.1.1
   Dimethylallyl diphosphate + Isopentenyl diphosphate => Geranyl diphosphate + Diphosphate  (cytosol)
   Genes: unknown gene and ECMP0210174_RS18815 and unknown gene and ECMP0210174_RS02820
   Rhea 22411; KEGG R01658; MetaNetX MNXR97512

2. Geranyltranstransferase, EC 2.5.1.10
   Geranyl diphosphate + Isopentenyl diphosphate => Farnesyl diphosphate + Diphosphate  (cytosol)
   Genes: unknown genes and ECMP0210174_RS18815 and ECMP0210174_RS02820) or ECMP0210174_RS02820
   Rhea 19364; KEGG R02003; MetaNetX MNXR99634

3. Farnesyltranstransferase, EC 2.5.1.29
   Farnesyl diphosphate + Isopentenyl diphosphate => 2-trans,6-trans,10-trans-geranylgeranyl diphosphate(3-) + Diphosphate  (cytosol)
   Genes: ECMP0210174_RS18815
   MetaNetX MNXR55435

4. Farnesyltranstransferase (Trans, Trans, Cis-Geranylgeranyl Diphosphate-Generating), EC 2.5.1.-
   Farnesyl diphosphate + Isopentenyl diphosphate => Diphosphate + trans,trans,cis-Geranylgeranyl diphosphate  (cytosol)
   Genes: ECMP0210174_RS01905
   MetaNetX MNXR99666

Genes: ECMP0210174_RS18815, ECMP0210174_RS02820, ECMP0210174_RS01905